L-arginine biosynthesis I (via L-ornithine) in an organism or community that the file does not name
Subsystem of protein (wtscott31/megasphaera-mjr8396c-gem), a genome-scale metabolic model of an organism or community that the file does not name. It holds 9 reactions and 9 genes.

- H2O + 2 ATP + L-Glutamine + H2CO3 -> Phosphate + 2 H+ + 2 ADP + L-Glutamate + Carbamoylphosphate in the cytosol. hydrogen-carbonate:L-glutamine amido-ligase (ADP-forming, carbamate-phosphorylating) (EC 6.3.5.5), encoded by WP_003808613.1 and WP_038444281.1.
- L-Glutamate + Acetyl-CoA -> H+ + CoA + N-Acetyl-L-glutamate in the cytosol. Acetyl-CoA:L-glutamate N-acetyltransferase (EC 2.3.1.1), encoded by WP_035010903.1 or WP_038444554.1.
- ATP + N-Acetyl-L-glutamate <-> ADP + n-acetylglutamyl-phosphate in the cytosol. ATP:N-acetyl-L-glutamate 5-phosphotransferase (EC 2.7.2.8), encoded by WP_038444552.1.
- Phosphate + NADP + 2-Acetamido-5-oxopentanoate <-> H+ + NADPH + n-acetylglutamyl-phosphate in the cytosol. N-acetyl-L-glutamate-5-semialdehyde:NADP+ 5-oxidoreductase (phosphrylating) (EC 1.2.1.38), encoded by WP_026645968.1.
- 2-Oxoglutarate + N-Acetylornithine <-> L-Glutamate + 2-Acetamido-5-oxopentanoate in the cytosol. N2-Acetyl-L-ornithine:2-oxoglutarate aminotransferase (EC 2.6.1.11), encoded by WP_033499814.1.
- Carbamoylphosphate + Ornithine -> Phosphate + H+ + Citrulline in the cytosol. Carbamoyl-phosphate:L-ornithine carbamoyltransferase (EC 2.1.3.3), encoded by WP_011743279.1.
- ATP + L-Aspartate + Citrulline -> PPi + 2 H+ + AMP + L-Argininosuccinate in the cytosol. L-Citrulline:L-aspartate ligase (AMP-forming) (EC 6.3.4.5), encoded by WP_011743278.1.
- L-Argininosuccinate <-> Fumarate + L-Arginine in the cytosol. 2-(Nomega-L-arginino)succinate arginine-lyase (fumarate-forming) (EC 4.3.2.1), encoded by WP_035010903.1.
- 2 ATP + NH3 + H2CO3 -> Phosphate + 2 H+ + 2 ADP + Carbamoylphosphate in the cytosol. rxn07456 (EC 6.3.5.5), encoded by WP_003808613.1 and WP_038444281.1.